One subsystem of GCF_000154205.1_ASM15420v1_genomic (zimmmermann-kogadeeva-group/GEMsembler), a genome-scale metabolic model of an organism or community that the file does not name: 5 reactions and 32 genes.

1. ATP phosphohydrolase (protein-secreting), EC 7.6.2.2, 3.6.3.44
   H2O + ATP => H+ + ADP + Phosphate  (cytosol)
   Genes: (NZ_DS362220.1_156118_154391 or NZ_DS362220.1_280963_281724 or NZ_DS362223.1_8180_8917 or NZ_DS362234.1_57484_58146 or NZ_DS362239.1_44210_42375 or NZ_DS362241.1_88526_86976 or NZ_DS362242.1_94551_96146 or NZ_DS362243.1_160065_160736 or NZ_DS362244.1_148924_150549 or NZ_DS362244.1_50205_51776 or NZ_DS362244.1_131730_131065 or NZ_DS362245.1_74772_73180 or NZ_DS362247.1_6200_5442 or NZ_DS362249.1_342942_341128 or NZ_DS362249.1_114550_113810 or NZ_DS362249.1_32964_32311) and (NZ_DS362236.1_14034_11236 or NZ_DS362240.1_78205_75455) and (NZ_DS362243.1_3359_5104 or NZ_DS362246.1_82022_80523) and NZ_DS362243.1_26043_24772 and (NZ_DS362243.1_5254_6573 or NZ_DS362246.1_86974_85475) and (NZ_DS362243.1_2500_3336 or NZ_DS362246.1_80329_79448) and NZ_DS362243.1_1893_2480 and NZ_DS362244.1_145035_143977 and NZ_DS362246.1_138161_137496

2. UDP-N-acetyl-D-glucosamine 2-epimerase, EC 5.1.3.14
   H2O + UDP-N-acetylglucosamine => UDP + N-Acetyl-D-mannosamine  (cytosol)
   Genes: NZ_DS362244.1_206730_207860 or NZ_DS362245.1_187184_186042

3. UDP-N-acetyl-D-glucosamine 2-epimerase, EC 5.1.3.14
   UDP-N-acetylglucosamine <=> UDP-N-acetyl-D-mannosamine  (cytosol)
   Genes: NZ_DS362244.1_206730_207860 or NZ_DS362245.1_187184_186042

4. N-acetyl-D-mannosamine N-acetylmannosaminohydrolase, EC 5.1.3.14
   H2O + UDP-N-acetyl-D-mannosamine => UDP + N-Acetyl-D-mannosamine  (cytosol)
   Genes: NZ_DS362244.1_206730_207860 or NZ_DS362245.1_187184_186042

5. CTP:D-ribitol-5-phosphate cytidylyltransferase, EC 2.7.7.40
   CTP + Ribitol 5-phosphate <=> H+ + PPi + CDP-ribitol  (cytosol)
   Genes: NZ_DS362243.1_97516_98871 or NZ_DS362248.1_370510_371868

Subsystem: poly(ribitol phosphate) wall teichoic acid biosynthesis II (S. aureus)